A KEGG organism pathway
Organism: Thalassospira sp. A40-3 (Prokaryotes > Bacteria > Alphaproteobacteria > Thalassospira)
Genes are placed on KEGG's reference pathway by orthology. The organism may not use every step.
Only part of this genome's gene assignments is listed here.

## Reactions
  L-Glutamate => 2-Oxoglutarate. L-Glutamate + NAD+ + H2O <=> 2-Oxoglutarate + Ammonia + NADH + H+ (R00243, EC 1.4.1.2). Catalysed by glutamate dehydrogenase: IT893_18080.
  Taurine => 5-L-Glutamyl-taurine. (5-L-Glutamyl)-peptide + Taurine <=> Peptide + 5-L-Glutamyl-taurine (R01687, EC 2.3.2.2). Catalysed by gamma-glutamyltranspeptidase / glutathione hydrolase: IT893_02435, IT893_03165, IT893_06395, ggt (IT893_09665), IT893_18515.
  L-Alanine <=> Pyruvate. L-Alanine + NAD+ + H2O <=> Pyruvate + Ammonia + NADH + H+ (R00396, EC 1.4.1.1). Catalysed by alanine dehydrogenase: ald (IT893_11085).

This pathway is Taurine and hypotaurine metabolism - Thalassospira sp. A40-3.
KEGG pathway thai00430
Class: Metabolism > Metabolism of other amino acids
